Metabolic pathways - Rhizobium sp. AB2/73 (part 7 of 9)
KEGG pathway rhib01100
Organism: Rhizobium sp. AB2/73 (Prokaryotes > Bacteria > Alphaproteobacteria > Rhizobium)
Genes are placed on KEGG's reference pathway by orthology. The organism may not use every step.

Further reactions
  2-Deoxy-5-keto-D-gluconic acid 6-phosphate <=> 2-Deoxy-5-keto-D-gluconic acid. 2-Deoxy-5-keto-D-gluconic acid + ATP <=> 2-Deoxy-5-keto-D-gluconic acid 6-phosphate + ADP (R05661, EC 2.7.1.92). Catalysed by 5-dehydro-2-deoxygluconokinase: iolC (I8E17_03810).
  D-Fructose 6-phosphate <=> D-Fructose 1,6-bisphosphate. Diphosphate + D-Fructose 6-phosphate <=> Orthophosphate + D-Fructose 1,6-bisphosphate (R00764, EC 2.7.1.90). Catalysed by diphosphate-dependent phosphofructokinase: I8E17_09930.
  D-Ribulose 5-phosphate <=> D-Ribulose. ATP + D-Ribulose <=> ADP + D-Ribulose 5-phosphate (R01526, EC 2.7.1.47). Catalysed by D-ribulokinase: I8E17_13700, I8E17_22695.
  D-Ribulose <=> Ribitol. Ribitol + NAD+ <=> D-Ribulose + NADH + H+ (R01895, EC 1.1.1.56). Catalysed by ribitol 2-dehydrogenase: I8E17_22690, I8E17_25270.
  GTP <=> GMP. GTP + H2O <=> GMP + Diphosphate (R00426, EC 3.6.1.9). Catalysed by nucleoside triphosphate diphosphatase: mazG.
  GTP <=> Guanosine 3'-diphosphate 5'-triphosphate. ATP + GTP <=> AMP + Guanosine 3'-diphosphate 5'-triphosphate (R00429, EC 2.7.6.5). Catalysed by GTP diphosphokinase / guanosine-3',5'-bis(diphosphate) 3'-diphosphatase: I8E17_03890.
  Guanosine 3'-diphosphate 5'-triphosphate <=> Guanosine 3',5'-bis(diphosphate). Guanosine 3'-diphosphate 5'-triphosphate + H2O <=> Guanosine 3',5'-bis(diphosphate) + Orthophosphate (R03409, EC 3.6.1.11, 3.6.1.40). Catalysed by exopolyphosphatase / guanosine-5'-triphosphate,3'-diphosphate pyrophosphatase: I8E17_01740, ppx (I8E17_04425).
  Guanosine 3',5'-bis(diphosphate) <=> GDP. Guanosine 3',5'-bis(diphosphate) + H2O <=> GDP + Diphosphate (R00336, EC 3.1.7.2). Catalysed by GTP diphosphokinase / guanosine-3',5'-bis(diphosphate) 3'-diphosphatase: I8E17_03890.
  GDP <=> GTP. GTP + Pyruvate <=> GDP + Phosphoenolpyruvate (R00430, EC 2.7.1.40). Catalysed by pyruvate kinase: pyk.
  GTP <=> 3',5'-Cyclic GMP. GTP <=> 3',5'-Cyclic GMP + Diphosphate (R00434, EC 4.6.1.1). Catalysed by adenylate cyclase: I8E17_04435, I8E17_07750, I8E17_08925, I8E17_12275, I8E17_20230, I8E17_20250, I8E17_23270, I8E17_28490, I8E17_29515.
  Guanine <=> GMP. GMP + Diphosphate <=> Guanine + 5-Phospho-alpha-D-ribose 1-diphosphate (R01229, EC 2.4.2.22, 2.4.2.8). Catalysed by hypoxanthine phosphoribosyltransferase: hpt (I8E17_14410); xanthine phosphoribosyltransferase: gpt (I8E17_05855).
  Xanthine <=> Xanthosine 5'-phosphate. Xanthosine 5'-phosphate + Diphosphate <=> Xanthine + 5-Phospho-alpha-D-ribose 1-diphosphate (R02142, EC 2.4.2.22, 2.4.2.8). Catalysed by hypoxanthine phosphoribosyltransferase: hpt; xanthine phosphoribosyltransferase: gpt.
  Xanthosine 5'-phosphate <=> Xanthosine. Xanthosine 5'-phosphate + H2O <=> Xanthosine + Orthophosphate (R02719, EC 3.1.3.5). Catalysed by 5'/3'-nucleotidase: surE; 5'-nucleotidase / UDP-sugar diphosphatase: I8E17_13015.
  Xanthosine <=> Xanthine. Xanthosine + Orthophosphate <=> Xanthine + alpha-D-Ribose 1-phosphate (R02297, EC 2.4.2.1). Catalysed by purine-nucleoside phosphorylase: I8E17_18330.
  dGTP <=> dGMP. dGTP + H2O <=> dGMP + Diphosphate (R01855, EC 3.6.1.-). Catalysed by XTP/dITP diphosphohydrolase: rdgB (I8E17_00025).
  dGTP <=> Deoxyguanosine. dGTP + H2O <=> Deoxyguanosine + Triphosphate (R01856, EC 3.1.5.1). Catalysed by dGTPase: I8E17_06120.
  Deoxyguanosine <=> dGMP. dGMP + H2O <=> Deoxyguanosine + Orthophosphate (R01968, EC 3.1.3.5, 3.1.3.89). Catalysed by 5'/3'-nucleotidase: surE; 5'-nucleotidase: I8E17_03970; 5'-nucleotidase / UDP-sugar diphosphatase: I8E17_13015.
  Deoxyguanosine <=> Guanine. Deoxyguanosine + Orthophosphate <=> Guanine + 2-Deoxy-D-ribose 1-phosphate (R01969, EC 2.4.2.1). Catalysed by purine-nucleoside phosphorylase: I8E17_18330.
  Dihydrofolate <=> Folate. Dihydrofolate + NAD+ <=> Folate + NADH + H+ (R02235, EC 1.5.1.3). Catalysed by dihydrofolate reductase: I8E17_09545.
  Folate <=> Tetrahydrofolate. Tetrahydrofolate + 2 NAD+ <=> Folate + 2 NADH + 2 H+ (R00937, EC 1.5.1.3). Catalysed by dihydrofolate reductase: I8E17_09545.
  Tetrahydrofolate <=> 10-Formyltetrahydrofolate. 10-Formyltetrahydrofolate + H2O <=> Formate + Tetrahydrofolate (R00944, EC 3.5.1.10). Catalysed by formyltetrahydrofolate deformylase: purU (I8E17_18505), purU (I8E17_23980), purU (I8E17_29835), purU (I8E17_30545).
  Folinic acid <=> 5,10-Methenyltetrahydrofolate. ATP + Folinic acid + H+ <=> ADP + Orthophosphate + 5,10-Methenyltetrahydrofolate (R02301, EC 6.3.3.2). Catalysed by 5-formyltetrahydrofolate cyclo-ligase: I8E17_12640, I8E17_27950.
  Tetrahydrofolate <=> 10-Formyltetrahydrofolate. L-Methionyl-tRNA + 10-Formyltetrahydrofolate <=> Tetrahydrofolate + N-Formylmethionyl-tRNA (R03940, EC 2.1.2.9). Catalysed by methionyl-tRNA formyltransferase: I8E17_00290.
  Tetrahydrofolate <=> 5,10-Methenyltetrahydrofolate. 5'-Phosphoribosylglycinamide + 5,10-Methenyltetrahydrofolate + H2O <=> 5'-Phosphoribosyl-N-formylglycinamide + Tetrahydrofolate (R04326, EC 2.1.2.2). Catalysed by phosphoribosylglycinamide formyltransferase 1: I8E17_03765, I8E17_04400.
  Folate <=> Tetrahydrofolate. Tetrahydrofolate + 2 NADP+ <=> Folate + 2 NADPH + 2 H+ (R00940, EC 1.5.1.3). Catalysed by dihydrofolate reductase: I8E17_09545.
  Dihydrofolate <=> Folate. Dihydrofolate + NADP+ <=> Folate + NADPH + H+ (R02236, EC 1.5.1.3). Catalysed by dihydrofolate reductase: I8E17_09545.
  L-Methionine <=> Methanethiol. O-Acetyl-L-homoserine + Methanethiol <=> L-Methionine + Acetate (R00651, EC 2.5.1.49). Catalysed by O-acetylhomoserine (thiol)-lyase: I8E17_04750.
  Thiosulfate <=> Sulfite. Thiosulfate + Cyanide ion <=> Sulfite + Thiocyanate (R01931, EC 2.8.1.1). Catalysed by thiosulfate/3-mercaptopyruvate sulfurtransferase: sseA.
  AMP <=> Adenine. AMP + H2O <=> Adenine + D-Ribose 5-phosphate (R00182, EC 3.2.2.4). Catalysed by AMP nucleosidase: I8E17_03740.
  Adenosine <=> Adenine. Adenosine + Orthophosphate <=> Adenine + alpha-D-Ribose 1-phosphate (R01561, EC 2.4.2.1). Catalysed by purine-nucleoside phosphorylase: I8E17_18330; purine-nucleoside/S-methyl-5'-thioadenosine phosphorylase / adenosine deaminase: pgeF.
  AMP <=> Adenine. AMP + Diphosphate <=> Adenine + 5-Phospho-alpha-D-ribose 1-diphosphate (R00190, EC 2.4.2.7). Catalysed by adenine phosphoribosyltransferase: I8E17_10665.
  ATP <=> AMP. ATP + H2O <=> AMP + Diphosphate (R00087, EC 3.6.1.9). Catalysed by nucleoside triphosphate diphosphatase: mazG.
  ATP <=> 3',5'-Cyclic AMP. ATP <=> 3',5'-Cyclic AMP + Diphosphate (R00089, EC 4.6.1.1). Catalysed by adenylate cyclase: I8E17_04435, I8E17_07750, I8E17_08925, I8E17_12275, I8E17_20230, I8E17_20250, I8E17_23270, I8E17_28490, I8E17_29515.
  3',5'-Cyclic AMP <=> AMP. 3',5'-Cyclic AMP + H2O <=> AMP (R00191, EC 3.1.4.53). Catalysed by 3',5'-cyclic-AMP phosphodiesterase: I8E17_29335.
  dATP <=> dADP. dATP + Pyruvate <=> dADP + Phosphoenolpyruvate (R01138, EC 2.7.1.40). Catalysed by pyruvate kinase: pyk.
  dADP <=> dAMP. ATP + dAMP <=> ADP + dADP (R01547, EC 2.7.4.3). Catalysed by adenylate kinase: I8E17_05685.
  dAMP <=> Deoxyadenosine. dAMP + H2O <=> Deoxyadenosine + Orthophosphate (R02088, EC 3.1.3.5, 3.1.3.89). Catalysed by 5'/3'-nucleotidase: surE; 5'-nucleotidase: I8E17_03970; 5'-nucleotidase / UDP-sugar diphosphatase: I8E17_13015.
  Deoxyadenosine <=> Deoxyinosine. Deoxyadenosine + H2O <=> Deoxyinosine + Ammonia (R02556, EC 3.5.4.4). Catalysed by adenosine deaminase: I8E17_18355.
  Deoxyadenosine <=> Adenine. Deoxyadenosine + Orthophosphate <=> Adenine + 2-Deoxy-D-ribose 1-phosphate (R02557, EC 2.4.2.1). Catalysed by purine-nucleoside phosphorylase: I8E17_18330.
  Methanesulfonic acid <=> Sulfite. Methanesulfonic acid + Reduced FMN + Oxygen <=> FMN + Sulfite + H2O + Formaldehyde (R10206, EC 1.14.14.34, 1.14.14.5). Catalysed by FMN reductase: msuE (I8E17_21825); alkanesulfonate monooxygenase: ssuD (I8E17_08790), I8E17_22475.
  L-Methionine <=> Methanethiol. L-Methionine + H2O <=> Methanethiol + Ammonia + 2-Oxobutanoate (R00654, EC 4.4.1.11). Catalysed by methionine-gamma-lyase: I8E17_19840.
  L-Methionine <=> L-Methionine S-oxide. L-Methionine + Thioredoxin disulfide + H2O <=> L-Methionine S-oxide + Thioredoxin (R02025, EC 1.8.4.14). Catalysed by L-methionine (R)-S-oxide reductase: I8E17_02880.
  Cob(II)yrinate a,c diamide <=> Cob(I)yrinate a,c diamide. 2 Cob(II)yrinate a,c diamide + Reduced FMN <=> 2 Cob(I)yrinate a,c diamide + FMN + 2 H+ (R05218, EC 1.16.8.-). Catalysed by cob(II)yrinic acid a,c-diamide reductase: I8E17_08205.
  Cob(I)yrinate a,c diamide <=> Adenosyl cobyrinate a,c diamide. Cob(I)yrinate a,c diamide + ATP <=> Adenosyl cobyrinate a,c diamide + Triphosphate (R05220, EC 2.5.1.17). Catalysed by cob(I)alamin adenosyltransferase: I8E17_14355; cob(I)alamin adenosyltransferase: cobO.
  1-(5'-Phosphoribosyl)-5-amino-4-imidazolecarboxamide <=> 5-Amino-4-imidazolecarboxyamide. 1-(5'-Phosphoribosyl)-5-amino-4-imidazolecarboxamide + Diphosphate <=> 5-Amino-4-imidazolecarboxyamide + 5-Phospho-alpha-D-ribose 1-diphosphate (R04378, EC 2.4.2.7). Catalysed by adenine phosphoribosyltransferase: I8E17_10665.
  Hypoxanthine <=> Adenine. Adenine + H2O <=> Hypoxanthine + Ammonia (R01244, EC 3.5.4.2). Catalysed by adenine deaminase: ade (I8E17_10970), I8E17_17870, I8E17_30650.
  Hypoxanthine <=> Deoxyinosine. Deoxyinosine + Orthophosphate <=> Hypoxanthine + 2-Deoxy-D-ribose 1-phosphate (R02748, EC 2.4.2.1). Catalysed by purine-nucleoside phosphorylase: I8E17_18330.
  IMP <=> Hypoxanthine. IMP + Diphosphate <=> Hypoxanthine + 5-Phospho-alpha-D-ribose 1-diphosphate (R01132, EC 2.4.2.8). Catalysed by hypoxanthine phosphoribosyltransferase: hpt.
  Dimethylallyl diphosphate <=> tRNA containing 6-isopentenyladenosine. Dimethylallyl diphosphate + tRNA adenine <=> Diphosphate + tRNA containing 6-isopentenyladenosine (R01122, EC 2.5.1.75). Catalysed by tRNA dimethylallyltransferase: miaA (I8E17_09510).
  3-Methyl-2-oxobutanoic acid <=> [Dihydrolipoyllysine-residue (2-methylpropanoyl)transferase] S-(2-methylpropanoyl)dihydrolipoyllysine. 3-Methyl-2-oxobutanoic acid + Enzyme N6-(lipoyl)lysine <=> [Dihydrolipoyllysine-residue (2-methylpropanoyl)transferase] S-(2-methylpropanoyl)dihydrolipoyllysine + CO2 (R01701, EC 1.2.4.4). Catalysed by 2-oxoisovalerate dehydrogenase E1 component subunit alpha: I8E17_28315; 2-oxoisovalerate dehydrogenase E1 component subunit beta: I8E17_28310; 2-oxoisovalerate dehydrogenase E1 component: I8E17_11525, I8E17_25455.
  2-Oxobutanoate <=> 2-(alpha-Hydroxypropyl)thiamine diphosphate. 2-Oxobutanoate + Thiamin diphosphate <=> 2-(alpha-Hydroxypropyl)thiamine diphosphate + CO2 (R10996, EC 1.2.4.4). Catalysed by 2-oxoisovalerate dehydrogenase E1 component subunit alpha: I8E17_28315; 2-oxoisovalerate dehydrogenase E1 component subunit beta: I8E17_28310; 2-oxoisovalerate dehydrogenase E1 component: I8E17_11525, I8E17_25455.
  2-(alpha-Hydroxypropyl)thiamine diphosphate <=> Enzyme N6-(S-propyldihydrolipoyl)lysine. 2-(alpha-Hydroxypropyl)thiamine diphosphate + Enzyme N6-(lipoyl)lysine <=> Enzyme N6-(S-propyldihydrolipoyl)lysine + Thiamin diphosphate (R10997, EC 1.2.4.4). Catalysed by 2-oxoisovalerate dehydrogenase E1 component subunit alpha: I8E17_28315; 2-oxoisovalerate dehydrogenase E1 component subunit beta: I8E17_28310; 2-oxoisovalerate dehydrogenase E1 component: I8E17_11525, I8E17_25455.
  (S)-3-Methyl-2-oxopentanoic acid <=> [Dihydrolipoyllysine-residue (2-methylpropanoyl)transferase] S-(2-methylbutanoyl)dihydrolipoyllysine. (S)-3-Methyl-2-oxopentanoic acid + Enzyme N6-(lipoyl)lysine <=> [Dihydrolipoyllysine-residue (2-methylpropanoyl)transferase] S-(2-methylbutanoyl)dihydrolipoyllysine + CO2 (R04225, EC 1.2.4.4). Catalysed by 2-oxoisovalerate dehydrogenase E1 component subunit alpha: I8E17_28315; 2-oxoisovalerate dehydrogenase E1 component subunit beta: I8E17_28310; 2-oxoisovalerate dehydrogenase E1 component: I8E17_11525, I8E17_25455.
  (S)-2-Methylbutanoyl-CoA <=> [Dihydrolipoyllysine-residue (2-methylpropanoyl)transferase] S-(2-methylbutanoyl)dihydrolipoyllysine. (S)-2-Methylbutanoyl-CoA + Enzyme N6-(dihydrolipoyl)lysine <=> CoA + [Dihydrolipoyllysine-residue (2-methylpropanoyl)transferase] S-(2-methylbutanoyl)dihydrolipoyllysine (R03174, EC 2.3.1.168). Catalysed by 2-oxoisovalerate dehydrogenase E2 component (dihydrolipoyl transacylase): I8E17_28305.
  alpha-D-Glucose <=> D-Fructose (R00878, EC 5.3.1.5). Catalysed by xylose isomerase: xylA (I8E17_13485).
  D-Fructose <=> D-Fructose 6-phosphate. ATP + D-Fructose <=> ADP + D-Fructose 6-phosphate (R00760, EC 2.7.1.4). Catalysed by fructokinase: I8E17_00535.
  D-Fructose 1-phosphate <=> Glycerone phosphate. D-Fructose 1-phosphate <=> Glycerone phosphate + D-Glyceraldehyde (R02568, EC 4.1.2.13). Catalysed by fructose-bisphosphate aldolase, class I: I8E17_12730; fructose-bisphosphate aldolase, class II: I8E17_23665.
  D-Mannose <=> D-Mannose 6-phosphate. Protein N(pi)-phospho-L-histidine + D-Mannose <=> Protein histidine + D-Mannose 6-phosphate (R02630, EC 2.7.1.191). Catalysed by mannose PTS system EIIA component: I8E17_17135.
  alpha-D-Glucose <=> beta-D-Glucose (R01602, EC 5.1.3.3). Catalysed by aldose 1-epimerase: I8E17_15895.
  beta-D-Glucose <=> beta-D-Glucose 6-phosphate. ATP + beta-D-Glucose <=> ADP + beta-D-Glucose 6-phosphate (R01600, EC 2.7.1.2). Catalysed by glucokinase: I8E17_18120; glucokinase: I8E17_24145.
  beta-D-Glucose <=> beta-D-Glucose 6-phosphate. Polyphosphate + beta-D-Glucose <=> Polyphosphate + beta-D-Glucose 6-phosphate (R02187, EC 2.7.1.63). Catalysed by polyphosphate glucokinase: I8E17_30705.
  alpha-D-Glucose <=> Dextrin. Dextrin + H2O <=> D-Glucose + Dextrin (R01791, EC 3.2.1.3). Catalysed by glucoamylase: I8E17_30700.
  CTP <=> CMP. CTP + H2O <=> CMP + Diphosphate (R00515, EC 3.6.1.9, 3.6.1.-). Catalysed by nucleoside triphosphate diphosphatase: mazG; nucleoside triphosphate pyrophosphatase: I8E17_13800, I8E17_16970.
  CMP <=> Cytidine. CMP + H2O <=> Cytidine + Orthophosphate (R00511, EC 3.1.3.5). Catalysed by 5'/3'-nucleotidase: surE; 5'-nucleotidase / UDP-sugar diphosphatase: I8E17_13015.
  Cytidine <=> Uridine. Cytidine + H2O <=> Uridine + Ammonia (R01878, EC 3.5.4.5). Catalysed by cytidine deaminase: I8E17_18325.
  Uracil <=> Cytosine. Cytosine + H2O <=> Uracil + Ammonia (R00974, EC 3.5.4.1). Catalysed by cytosine/creatinine deaminase: I8E17_21385, I8E17_22230, I8E17_30740.
  Uracil <=> Pseudouridine 5'-phosphate. Uracil + D-Ribose 5-phosphate <=> Pseudouridine 5'-phosphate + H2O (R01055, EC 4.2.1.70). Catalysed by pseudouridylate synthase: I8E17_08420.
  CDP <=> CMP. ATP + CMP <=> ADP + CDP (R00512, EC 2.7.4.25). Catalysed by CMP/dCMP kinase: I8E17_17455.
  dCTP <=> dUTP. dCTP + H2O <=> dUTP + Ammonia (R02325, EC 3.5.4.13). Catalysed by dCTP deaminase: I8E17_00715.
  dUDP <=> dUMP. ATP + dUMP <=> ADP + dUDP (R02098, EC 2.7.4.9). Catalysed by dTMP kinase: I8E17_07560.
  L-Lysine <=> (3S)-3,6-Diaminohexanoate (R00461, EC 5.4.3.2). Catalysed by lysine 2,3-aminomutase: I8E17_15855.
  D-Lysine <=> 6-Amino-2-oxohexanoate. D-Lysine + 2-Oxo acid <=> 6-Amino-2-oxohexanoate + D-Amino acid (R02851, EC 2.6.1.21). Catalysed by D-alanine transaminase: I8E17_07125.
  L-Serine <=> Dehydroalanine. L-Serine <=> Dehydroalanine + H2O (R00590, EC 4.3.1.17). Catalysed by L-serine dehydratase: I8E17_07920.
  L-Serine <=> 5,10-Methylenetetrahydromethanopterin. L-Serine + 5,6,7,8-Tetrahydromethanopterin <=> 5,10-Methylenetetrahydromethanopterin + Glycine + H2O (R09099, EC 2.1.2.1). Catalysed by glycine hydroxymethyltransferase: I8E17_04520.
  D-Glycerate <=> 2-Hydroxy-3-oxopropanoate. D-Glycerate + NAD+ <=> 2-Hydroxy-3-oxopropanoate + NADH + H+ (R01745, EC 1.1.1.60). Catalysed by 2-hydroxy-3-oxopropionate reductase: I8E17_12090, glxR (I8E17_26355).
  D-Glycerate <=> 2-Hydroxy-3-oxopropanoate. D-Glycerate + NADP+ <=> 2-Hydroxy-3-oxopropanoate + NADPH + H+ (R01747, EC 1.1.1.60). Catalysed by 2-hydroxy-3-oxopropionate reductase: I8E17_12090, glxR.
  N-Acetyl-D-glucosamine <=> N-Acetyl-alpha-D-glucosamine 1-phosphate. N-Acetyl-D-glucosamine + ATP <=> N-Acetyl-alpha-D-glucosamine 1-phosphate + ADP (R08968, EC 2.7.1.162, 2.7.1.-). Catalysed by N-acetylmuramate 1-kinase: tsaE.
  Chitobiose <=> N-Acetyl-D-glucosamine. Chitobiose + H2O <=> 2 N-Acetyl-D-glucosamine (R00022, EC 3.2.1.52). Catalysed by beta-N-acetylhexosaminidase: nagZ (I8E17_06140); hexosaminidase: I8E17_24395.
  Uroporphyrinogen I <=> Coproporphyrinogen I. Uroporphyrinogen I <=> Coproporphyrinogen I + 4 CO2 (R04972, EC 4.1.1.37). Catalysed by uroporphyrinogen decarboxylase: I8E17_16960.
  Heme <=> Heme O. Heme + H2O + trans,trans-Farnesyl diphosphate <=> Heme O + Diphosphate (R07411, EC 2.5.1.141). Catalysed by heme o synthase: I8E17_02590.
  Heme O <=> Heme A. Heme O + H2O + 2 Acceptor <=> Heme A + 2 Reduced acceptor (R07412, EC 1.17.99.9). Catalysed by heme a synthase: I8E17_04695.
  Hydroxyproline <=> L-1-Pyrroline-3-hydroxy-5-carboxylate. Hydroxyproline + NAD+ <=> L-1-Pyrroline-3-hydroxy-5-carboxylate + NADH + H+ (R03291, EC 1.5.1.2). Catalysed by pyrroline-5-carboxylate reductase: I8E17_10555.
  Hydroxyproline <=> L-1-Pyrroline-3-hydroxy-5-carboxylate. Hydroxyproline + NADP+ <=> L-1-Pyrroline-3-hydroxy-5-carboxylate + NADPH + H+ (R03293, EC 1.5.1.2). Catalysed by pyrroline-5-carboxylate reductase: I8E17_10555.
  alpha-D-Ribose 1-phosphate <=> D-Ribose 5-phosphate (R01057, EC 5.4.2.2, 5.4.2.7). Catalysed by phosphoglucomutase: I8E17_13220; phosphopentomutase: I8E17_18360.
  UMP <=> UTP. UTP + H2O <=> UMP + Diphosphate (R00662, EC 3.6.1.9, 3.6.1.-). Catalysed by nucleoside triphosphate diphosphatase: mazG; nucleoside triphosphate pyrophosphatase: I8E17_13800, I8E17_16970.
  UMP <=> Uridine. UMP + H2O <=> Uridine + Orthophosphate (R00963, EC 3.1.3.5). Catalysed by 5'/3'-nucleotidase: surE; 5'-nucleotidase / UDP-sugar diphosphatase: I8E17_13015.
  UMP <=> Uracil. UMP + Diphosphate <=> Uracil + 5-Phospho-alpha-D-ribose 1-diphosphate (R00966, EC 2.4.2.9). Catalysed by uracil phosphoribosyltransferase: upp (I8E17_18350).
  Riboflavin <=> FMN. FMN + H2O <=> Riboflavin + Orthophosphate (R00548, EC 3.1.3.2). Catalysed by acid phosphatase (class A): I8E17_04025.
  Thiamin diphosphate <=> Thiamin triphosphate. Thiamin diphosphate + ADP <=> Thiamin triphosphate + AMP (R11319, EC 2.7.4.3). Catalysed by adenylate kinase: I8E17_05685.
  1-Phosphatidyl-D-myo-inositol <=> Inositol 1-phosphate. 1-Phosphatidyl-D-myo-inositol + H2O <=> Inositol 1-phosphate + 1,2-Diacyl-sn-glycerol (R03332, EC 3.1.4.3). Catalysed by phospholipase C: I8E17_13355.
  Inositol 1-phosphate <=> myo-Inositol. Inositol 1-phosphate + H2O <=> myo-Inositol + Orthophosphate (R01185, EC 3.1.3.25). Catalysed by myo-inositol-1(or 4)-monophosphatase: I8E17_02060, I8E17_12805, I8E17_30065.
  myo-Inositol <=> 2,4,6/3,5-Pentahydroxycyclohexanone. myo-Inositol + NAD+ <=> 2,4,6/3,5-Pentahydroxycyclohexanone + NADH + H+ (R01183, EC 1.1.1.18). Catalysed by myo-inositol 2-dehydrogenase / D-chiro-inositol 1-dehydrogenase: iolG (I8E17_11315).
  2,4,6/3,5-Pentahydroxycyclohexanone <=> 3D-3,5/4-Trihydroxycyclohexane-1,2-dione. 2,4,6/3,5-Pentahydroxycyclohexanone <=> 3D-3,5/4-Trihydroxycyclohexane-1,2-dione + H2O (R02782, EC 4.2.1.44). Catalysed by inosose dehydratase: iolE (I8E17_03800).
  3D-3,5/4-Trihydroxycyclohexane-1,2-dione <=> 5-Deoxy-D-glucuronate. 3D-3,5/4-Trihydroxycyclohexane-1,2-dione + H2O <=> 5-Deoxy-D-glucuronate (R08603, EC 3.7.1.22). Catalysed by 3D-(3,5/4)-trihydroxycyclohexane-1,2-dione acylhydrolase (decyclizing): iolD (I8E17_03805).
  5-Deoxy-D-glucuronate <=> 2-Deoxy-5-keto-D-gluconic acid (R08503, EC 5.3.1.30). Catalysed by 5-deoxy-glucuronate isomerase: iolB (I8E17_03795).
  Menaquinone <=> Menaquinol. Menaquinone + H+ + NADH <=> Menaquinol + NAD+ (R02964, EC 1.6.5.2). Catalysed by NAD(P)H dehydrogenase (quinone): I8E17_14025, I8E17_29050; NAD(P)H dehydrogenase (quinone): wrbA (I8E17_05870), I8E17_07580, I8E17_28510; NAD(P)H dehydrogenase (quinone): I8E17_09450, I8E17_29225.
  4-Hydroxybenzoate <=> 3,4-Dihydroxybenzoate. 4-Hydroxybenzoate + Oxygen + NADPH + H+ <=> 3,4-Dihydroxybenzoate + NADP+ + H2O (R01298, EC 1.14.13.2). Catalysed by p-hydroxybenzoate 3-monooxygenase: pobA (I8E17_20135).
  2-Polyprenyl-6-methoxyphenol <=> 2-Polyprenyl-6-methoxy-1,4-benzoquinone. 2-Polyprenyl-6-methoxyphenol + Oxygen <=> 2-Polyprenyl-6-methoxy-1,4-benzoquinone + H2O (R08773, EC 1.14.13.-). Catalysed by 2-octaprenyl-6-methoxyphenol hydroxylase: I8E17_07220, I8E17_15320.
  2-Polyprenyl-6-methoxy-1,4-benzoquinone <=> 2-Polyprenyl-3-methyl-6-methoxy-1,4-benzoquinone. 2-Polyprenyl-6-methoxy-1,4-benzoquinone + S-Adenosyl-L-methionine <=> 2-Polyprenyl-3-methyl-6-methoxy-1,4-benzoquinone + S-Adenosyl-L-homocysteine (R08774). Catalysed by demethylmenaquinone methyltransferase / 2-methoxy-6-polyprenyl-1,4-benzoquinol methylase: ubiE.
  Links Ubiquinol and Ubiquinone. 2 Ubiquinol + Oxygen + 4 H+ <=> 2 Ubiquinone + 2 H2O + 4 H+ (R11325, EC 7.1.1.7). Catalysed by cytochrome bd ubiquinol oxidase subunit I: I8E17_21020, I8E17_22610; cytochrome bd ubiquinol oxidase subunit II: cydB (I8E17_21015), cydB (I8E17_22615).
  Links Ubiquinol and Ubiquinone. 2 Ubiquinol + Oxygen + 8 H+ <=> 2 Ubiquinone + 2 H2O + 8 H+ (R11335, EC 7.1.1.3). Catalysed by cytochrome o ubiquinol oxidase subunit II: cyoA (I8E17_17945), cyoA (I8E17_27625); cytochrome o ubiquinol oxidase subunit I: cyoB (I8E17_17940), I8E17_27620.
  meso-2,6-Diaminoheptanedioate <=> UDP-N-acetylmuramoyl-L-alanyl-gamma-D-glutamyl-meso-2,6-diaminopimelate. ATP + UDP-N-acetylmuramoyl-L-alanyl-D-glutamate + meso-2,6-Diaminoheptanedioate <=> ADP + Orthophosphate + UDP-N-acetylmuramoyl-L-alanyl-gamma-D-glutamyl-meso-2,6-diaminopimelate (R02788, EC 6.3.2.13). Catalysed by UDP-N-acetylmuramoyl-L-alanyl-D-glutamate--2,6-diaminopimelate ligase: I8E17_09880.
  UDP-N-acetylmuramoyl-L-alanyl-gamma-D-glutamyl-meso-2,6-diaminopimelate <=> UDP-N-acetylmuramoyl-L-alanyl-D-glutamyl-6-carboxy-L-lysyl-D-alanyl-D-alanine. ATP + UDP-N-acetylmuramoyl-L-alanyl-gamma-D-glutamyl-meso-2,6-diaminopimelate + D-Alanyl-D-alanine <=> ADP + Orthophosphate + UDP-N-acetylmuramoyl-L-alanyl-D-glutamyl-6-carboxy-L-lysyl-D-alanyl-D-alanine (R04617, EC 6.3.2.10). Catalysed by UDP-N-acetylmuramoyl-tripeptide--D-alanyl-D-alanine ligase: I8E17_09875.
  UDP-N-acetylmuramoyl-L-alanyl-D-glutamyl-6-carboxy-L-lysyl-D-alanyl-D-alanine <=> Undecaprenyl-diphospho-N-acetylmuramoyl-L-alanyl-D-glutamyl-meso-2,6-diaminopimeloyl-D-alanyl-D-alanine. UDP-N-acetylmuramoyl-L-alanyl-D-glutamyl-6-carboxy-L-lysyl-D-alanyl-D-alanine + di-trans,poly-cis-Undecaprenyl phosphate <=> UMP + Undecaprenyl-diphospho-N-acetylmuramoyl-L-alanyl-D-glutamyl-meso-2,6-diaminopimeloyl-D-alanyl-D-alanine (R05630, EC 2.7.8.13). Catalysed by phospho-N-acetylmuramoyl-pentapeptide-transferase: I8E17_09870.
  Undecaprenyl-diphospho-N-acetylmuramoyl-L-alanyl-D-glutamyl-meso-2,6-diaminopimeloyl-D-alanyl-D-alanine <=> Undecaprenyl-diphospho-N-acetylmuramoyl-(N-acetylglucosamine)-L-alanyl-D-glutamyl-meso-2,6-diaminopimeloyl-D-alanyl-D-alanine. Undecaprenyl-diphospho-N-acetylmuramoyl-L-alanyl-D-glutamyl-meso-2,6-diaminopimeloyl-D-alanyl-D-alanine + UDP-N-acetyl-alpha-D-glucosamine <=> Undecaprenyl-diphospho-N-acetylmuramoyl-(N-acetylglucosamine)-L-alanyl-D-glutamyl-meso-2,6-diaminopimeloyl-D-alanyl-D-alanine + UDP (R05032, EC 2.4.1.227). Catalysed by UDP-N-acetylglucosamine--N-acetylmuramyl-(pentapeptide) pyrophosphoryl-undecaprenol N-acetylglucosamine transferase: murG (I8E17_09855).
  UDP-glucose <=> D-Glucose 1-phosphate. UDP-glucose + H2O <=> UMP + D-Glucose 1-phosphate (R00287, EC 3.6.1.9). Catalysed by nucleoside triphosphate diphosphatase: mazG.
  Sucrose <=> D-Glucose + D-Fructose. Sucrose + H2O <=> D-Fructose + D-Glucose (R00801, EC 3.2.1.20). Catalysed by alpha-glucosidase: I8E17_01505, I8E17_10980.
  UDP-glucose <=> alpha,alpha'-Trehalose 6-phosphate. UDP-glucose + alpha-D-Glucose 6-phosphate <=> UDP + alpha,alpha'-Trehalose 6-phosphate (R02737, EC 2.4.1.15). Catalysed by trehalose 6-phosphate synthase: otsA (I8E17_19550).
  alpha,alpha'-Trehalose 6-phosphate <=> alpha,alpha-Trehalose. alpha,alpha'-Trehalose 6-phosphate + H2O <=> alpha,alpha-Trehalose + Orthophosphate (R02778, EC 3.1.3.12). Catalysed by trehalose 6-phosphate phosphatase: otsB (I8E17_19555).
  UDP-glucose <=> Cellulose. UDP-glucose + Cellulose <=> UDP + Cellulose (R02889, EC 2.4.1.12). Catalysed by cellulose synthase (UDP-forming): bcsA (I8E17_23770).
  Cellobiose <=> D-Glucose. Cellobiose + H2O <=> 2 D-Glucose (R00306, EC 3.2.1.21). Catalysed by beta-glucosidase: I8E17_23545, I8E17_29820; beta-glucosidase: I8E17_13440.
  Cellulose <=> Cellodextrin. Cellulose + H2O <=> Cellulose + Cellodextrin (R11307, EC 3.2.1.4). Catalysed by endoglucanase: I8E17_18515, I8E17_25150.
  Cellodextrin <=> Cellobiose. Cellodextrin + (n-2) H2O <=> (n-2) D-Glucose + Cellobiose (R02887, EC 3.2.1.21). Catalysed by beta-glucosidase: I8E17_23545, I8E17_29820; beta-glucosidase: I8E17_13440.
  Cellodextrin <=> Cellobiose (R11308, EC 3.2.1.4). Catalysed by endoglucanase: I8E17_18515, I8E17_25150.
  beta-D-Glucoside <=> D-Glucose. beta-D-Glucoside + H2O <=> D-Glucose + ROH (R03527, EC 3.2.1.21). Catalysed by beta-glucosidase: I8E17_23545, I8E17_29820; beta-glucosidase: I8E17_13440.
  D-Glucuronolactone <=> D-Glucarate. D-Glucuronolactone + NAD+ + 2 H2O <=> D-Glucarate + NADH + H+ (R02957, EC 1.2.1.3). Catalysed by aldehyde dehydrogenase (NAD+): I8E17_20605, I8E17_28380, I8E17_31660.
  5-Dehydro-4-deoxy-D-glucarate <=> 2,5-Dioxopentanoate. 5-Dehydro-4-deoxy-D-glucarate <=> 2,5-Dioxopentanoate + H2O + CO2 (R02279, EC 4.2.1.41). Catalysed by 5-dehydro-4-deoxyglucarate dehydratase: kdgD (I8E17_28185).
  2,5-Dioxopentanoate <=> 2-Oxoglutarate. 2,5-Dioxopentanoate + NAD+ + H2O <=> 2-Oxoglutarate + NADH + H+ (R11768, EC 1.2.1.-). Catalysed by alpha-ketoglutaric semialdehyde dehydrogenase: I8E17_11275.
  3-Dehydro-L-gulonate <=> 3-Dehydro-L-gulonate 6-phosphate. 3-Dehydro-L-gulonate + ATP <=> 3-Dehydro-L-gulonate 6-phosphate + ADP (R07127, EC 2.7.1.53). Catalysed by L-xylulokinase: I8E17_23655.
  L-Xylulose <=> L-Xylulose 5-phosphate. ATP + L-Xylulose <=> ADP + L-Xylulose 5-phosphate (R01901, EC 2.7.1.53). Catalysed by L-xylulokinase: I8E17_23655.
  L-Arabinonate <=> 2-Dehydro-3-deoxy-L-arabinonate. L-Arabinonate <=> 2-Dehydro-3-deoxy-L-arabinonate + H2O (R02522, EC 4.2.1.25). Catalysed by L-arabonate dehydrase: I8E17_11270, I8E17_24875.
  L-Arabinose <=> L-Ribulose (R01761, EC 5.3.1.4). Catalysed by L-arabinose isomerase: I8E17_33510.
  O-Succinyl-L-homoserine <=> L-Homocysteine. O-Succinyl-L-homoserine + Hydrogen sulfide <=> L-Homocysteine + Succinate (R01288, EC 2.5.1.-). Catalysed by O-succinylhomoserine sulfhydrylase: I8E17_00710.
  Indole-3-acetaldehyde <=> Indole-3-acetate. Indole-3-acetaldehyde + NAD+ + H2O <=> Indole-3-acetate + NADH + H+ (R02678, EC 1.2.1.3). Catalysed by aldehyde dehydrogenase (NAD+): I8E17_20605, I8E17_28380, I8E17_31660.
  L-Tryptophan <=> (Indol-3-yl)acetamide. L-Tryptophan + Oxygen <=> (Indol-3-yl)acetamide + CO2 + H2O (R00679, EC 1.13.12.3). Catalysed by tryptophan 2-monooxygenase: I8E17_31260.
  (Indol-3-yl)acetamide <=> Indole-3-acetate. (Indol-3-yl)acetamide + H2O <=> Indole-3-acetate + Ammonia (R03096, EC 3.5.1.4, 3.5.1.-). Catalysed by amidase: I8E17_22250; indoleacetamide hydrolase: I8E17_31255.
  (Indol-3-yl)acetamide <=> 3-Indoleacetonitrile. (Indol-3-yl)acetamide <=> 3-Indoleacetonitrile + H2O (R04020, EC 4.2.1.84). Catalysed by nitrile hydratase subunit alpha: nthA (I8E17_09475); nitrile hydratase subunit beta: nthB (I8E17_09470).
  4-Hydroxybenzoyl-CoA <=> 4-Hydroxybenzoate. 4-Hydroxybenzoyl-CoA + H2O <=> 4-Hydroxybenzoate + CoA (R01301, EC 3.1.2.23). Catalysed by 4-hydroxybenzoyl-CoA thioesterase: I8E17_12260.
  Phenylacetyl-CoA <=> Phenylacetic acid. Phenylacetyl-CoA + H2O <=> Phenylacetic acid + CoA (R09840, EC 3.1.2.-). Catalysed by acyl-CoA thioesterase: paaI (I8E17_25385).
  3-Oxoadipyl-CoA <=> 3-Oxoadipate. Succinyl-CoA + 3-Oxoadipate <=> Succinate + 3-Oxoadipyl-CoA (R02990, EC 2.8.3.6). Catalysed by 3-oxoadipate CoA-transferase, alpha subunit: I8E17_20120; 3-oxoadipate CoA-transferase, beta subunit: I8E17_20115.
  L-Formylkynurenine <=> Formylanthranilate. L-Formylkynurenine + H2O <=> Formylanthranilate + L-Alanine (R03936, EC 3.7.1.3). Catalysed by kynureninase: kynU.
  Anthranilate <=> L-Kynurenine. L-Kynurenine + H2O <=> Anthranilate + L-Alanine (R00987, EC 3.7.1.3). Catalysed by kynureninase: kynU.
  3-Hydroxyanthranilate <=> Cinnavalininate. 2 3-Hydroxyanthranilate + 4 Oxygen <=> Cinnavalininate + 2 Superoxide + 2 Hydrogen peroxide + 2 H+ (R02670, EC 1.11.1.21, 1.11.1.6). Catalysed by catalase: I8E17_26110; catalase-peroxidase: katG.
  Nicotinate D-ribonucleotide <=> Nicotinate. Nicotinate D-ribonucleotide + Diphosphate + ADP + Orthophosphate <=> Nicotinate + 5-Phospho-alpha-D-ribose 1-diphosphate + ATP + H2O + H+ (R01724, EC 6.3.4.21). Catalysed by nicotinate phosphoribosyltransferase: pncB (I8E17_18180).
  Nicotinate <=> Nicotinamide. Nicotinamide + H2O <=> Nicotinate + Ammonia (R01268, EC 3.5.1.19). Catalysed by nicotinamidase/pyrazinamidase: pncA (I8E17_09675).
  Nicotinate D-ribonucleotide <=> Deamino-NAD+. Deamino-NAD+ + H2O <=> AMP + Nicotinate D-ribonucleotide (R03004, EC 3.6.1.22, 3.6.1.9). Catalysed by NAD+ diphosphatase: nudC (I8E17_17640); nucleoside triphosphate diphosphatase: mazG.
  Nicotinate D-ribonucleotide <=> Nicotinate D-ribonucleoside. Nicotinate D-ribonucleotide + H2O <=> Nicotinate D-ribonucleoside + Orthophosphate (R03346, EC 3.1.3.5). Catalysed by 5'/3'-nucleotidase: surE; 5'-nucleotidase / UDP-sugar diphosphatase: I8E17_13015.
  Nicotinate D-ribonucleoside <=> Nicotinate. Nicotinate D-ribonucleoside + Orthophosphate <=> Nicotinate + alpha-D-Ribose 1-phosphate + H+ (R02295, EC 2.4.2.1). Catalysed by purine-nucleoside phosphorylase: I8E17_18330.
  NAD+ <=> NADP+. ATP + NAD+ <=> ADP + NADP+ (R00104, EC 2.7.1.23). Catalysed by NAD+ kinase: I8E17_05285.
  NAD+ <=> NADP+. NADPH + NAD+ <=> NADP+ + NADH (R00112, EC 1.6.1.1). Catalysed by NAD(P) transhydrogenase: sthA (I8E17_06260).
  NAD+ <=> NADP+. NADPH + NAD+ + H+ <=> NADP+ + NADH + H+ (R13176, EC 7.1.1.1). Catalysed by proton-translocating NAD(P)+ transhydrogenase subunit alpha: I8E17_13290, I8E17_13295; proton-translocating NAD(P)+ transhydrogenase subunit beta: I8E17_13285.
